NAD Metabolism in an organism or community that the file does not name
Subsystem of SRR9206042.asm1 (Gibbons-Lab/2021_microbiome_course_data), a genome-scale metabolic model of an organism or community that the file does not name. It holds 6 reactions and 6 genes.
The model file names no subsystems; reactions are grouped by the subsystem or pathway that their identifiers have in BiGG, VMH, KEGG or MetaCyc, so a group may be only a fragment of its pathway.

1. Deamino-NAD+ nucleotidohydrolase, EC 3.6.1.22, 3.6.1.9
   Deamino-NAD+ + H2O => AMP + 2 H+ + Nicotinate D-ribonucleotide  (cytosol)
   Genes: k141_45_3

2. 5'-nucleotidase, EC 3.1.3.-, 3.1.3.5
   H2O + Nicotinate D-ribonucleotide => Nicotinate D-ribonucleoside + Phosphate  (cytosol)
   Genes: k141_64_162

3. Nicotinate-mononucleotide adenylyltransferase, EC 6.3.5.1
   ATP + Deamino-NAD+ + L-Glutamine + H2O => AMP + L-Glutamate + H+ + NAD+ + Diphosphate  (cytosol)
   Genes: k141_12_44 or k141_34_35

4. Nicotinamide ribonucleotide phosphohydrolase, EC 3.1.3.-, 3.1.3.5
   H2O + NMN => Phosphate + N Ribosylnicotinamide  (cytosol)
   Genes: k141_64_162

5. Purine nucleoside phosphorylase, EC 2.4.2.1
   Phosphate + N Ribosylnicotinamide <=> H+ + Nicotinamide + Alpha-D-Ribose 1-phosphate  (cytosol)
   Genes: k141_46_24 or k141_57_23

6. Nucleotide phosphatase, EC 2.4.2.1
   H+ + Nicotinate + Alpha-D-Ribose 1-phosphate => Nicotinate D-ribonucleoside + Phosphate  (cytosol)
   Genes: k141_46_24

Genes: k141_45_3, k141_12_44, k141_34_35, k141_64_162, k141_46_24, k141_57_23